A KEGG organism pathway
Organism: Entomomonas sp. E2T0 (Prokaryotes > Bacteria > other Gammaproteobacteria > Entomomonas)
The steps and any description are KEGG's general ones. This genome's genes are matched to them by orthology.
Only part of this genome's gene assignments is listed here. (part 2 of 2)

Further reactions
* Anthraniloyl-CoA <=> 2-Methylquinolin-4-ol. Anthraniloyl-CoA + 2 Malonyl-CoA <=> 2-Methylquinolin-4-ol + 3 CO2 + 3 CoA (R12049, EC 2.3.1.-). Catalysed by acyl carrier protein: acpP (MTZ49_10360).
* Indoleglycerol phosphate <=> Indole. Indoleglycerol phosphate <=> Indole + D-Glyceraldehyde 3-phosphate (R02340, EC 4.2.1.20). Catalysed by tryptophan synthase alpha chain: trpA.
* L-Methionine <=> S-Adenosyl-L-methionine. Orthophosphate + Diphosphate + S-Adenosyl-L-methionine <=> ATP + L-Methionine + H2O (R00177, EC 2.5.1.6). Catalysed by S-adenosylmethionine synthetase: metK (MTZ49_00870).
* 3-Methyl-2-oxobutanoic acid <=> 2-Dehydropantoate. 5,10-Methylenetetrahydrofolate + 3-Methyl-2-oxobutanoic acid + H2O <=> Tetrahydrofolate + 2-Dehydropantoate (R01226, EC 2.1.2.11). Catalysed by 3-methyl-2-oxobutanoate hydroxymethyltransferase: panB (MTZ49_12865).
* (R)-Pantoate + beta-Alanine <=> Pantothenate. ATP + (R)-Pantoate + beta-Alanine <=> AMP + Diphosphate + Pantothenate (R02473, EC 6.3.2.1). Catalysed by pantoate--beta-alanine ligase: panC (MTZ49_02080).
* Prephenate <=> L-Arogenate. Oxaloacetate + L-Arogenate <=> L-Aspartate + Prephenate (R01731, EC 2.6.1.57). Catalysed by aromatic-amino-acid transaminase: MTZ49_04210, MTZ49_10195.
* L-Arogenate <=> L-Phenylalanine. L-Arogenate <=> L-Phenylalanine + H2O + CO2 (R00691, EC 4.2.1.51). Catalysed by chorismate mutase / prephenate dehydratase: pheA.
* O-Acetyl-L-serine + Hydrogen sulfide <=> L-Cysteine. O-Acetyl-L-serine + Hydrogen sulfide <=> L-Cysteine + Acetate (R00897, EC 2.5.1.47). Catalysed by cysteine synthase: cysK (MTZ49_11715).
* trans,trans-Farnesyl diphosphate <=> di-trans,poly-cis-Undecaprenyl diphosphate. trans,trans-Farnesyl diphosphate + 8 Isopentenyl diphosphate <=> di-trans,poly-cis-Undecaprenyl diphosphate + 8 Diphosphate (R06447, EC 2.5.1.31). Catalysed by undecaprenyl diphosphate synthase: MTZ49_04330.
* Acyl-carrier protein + Malonyl-CoA <=> Malonyl-[acyl-carrier protein]. Malonyl-CoA + Acyl-carrier protein <=> CoA + Malonyl-[acyl-carrier protein] (R01626, EC 2.3.1.39). Catalysed by [acyl-carrier-protein] S-malonyltransferase: fabD (MTZ49_10350).
* Acetyl-CoA <=> Malonyl-CoA. ATP + Acetyl-CoA + HCO3- <=> ADP + Orthophosphate + Malonyl-CoA (R00742, EC 6.4.1.2). Catalysed by acetyl-CoA carboxylase, biotin carboxylase subunit: accC (MTZ49_00030); acetyl-CoA carboxylase carboxyl transferase subunit alpha: MTZ49_05610; acetyl-CoA carboxylase carboxyl transferase subunit beta: accD (MTZ49_10510); acetyl-CoA carboxylase biotin carboxyl carrier protein: accB (MTZ49_00035).
* Acetate <=> Acetyl-CoA. ATP + Acetate + CoA <=> AMP + Diphosphate + Acetyl-CoA (R00235, EC 6.2.1.1). Catalysed by acetyl-CoA synthetase: acs (MTZ49_06120).
* Malonyl-CoA <=> Dodecanoyl-[acyl-carrier protein]. Malonyl-CoA + Acetyl-CoA <=> Dodecanoyl-[acyl-carrier protein] (R11671). Catalysed by 3-oxoacyl-[acyl-carrier protein] reductase: fabG (MTZ49_10355); enoyl-[acyl-carrier protein] reductase I: fabI (MTZ49_04400); [acyl-carrier-protein] S-malonyltransferase: fabD.
* Oxaloacetate <=> Phosphoenolpyruvate. ATP + Oxaloacetate <=> ADP + Phosphoenolpyruvate + CO2 (R00341, EC 4.1.1.49). Catalysed by phosphoenolpyruvate carboxykinase (ATP): MTZ49_09950.
* Pyruvate <=> Phosphoenolpyruvate. ATP + Pyruvate + H2O <=> AMP + Phosphoenolpyruvate + Orthophosphate (R00199, EC 2.7.9.2). Catalysed by pyruvate, water dikinase: ppsA (MTZ49_11560).
* Pyruvate <=> Phosphoenolpyruvate. ATP + Pyruvate <=> ADP + Phosphoenolpyruvate (R00200, EC 2.7.1.40). Catalysed by pyruvate kinase: pyk (MTZ49_04640), pyk (MTZ49_08800).
* Pyruvate <=> Acetyl-CoA. Pyruvate + CoA + NAD+ <=> Acetyl-CoA + CO2 + NADH + H+ (R00209, EC 1.2.1.104). Catalysed by pyruvate dehydrogenase E1 component: aceE (MTZ49_00245); dihydrolipoyl dehydrogenase: lpdA; pyruvate dehydrogenase E2 component (dihydrolipoyllysine-residue acetyltransferase): aceF (MTZ49_00240).
* L-Tyrosine <=> 3-(4-Hydroxyphenyl)pyruvate. L-Tyrosine + 2-Oxoglutarate <=> 3-(4-Hydroxyphenyl)pyruvate + L-Glutamate (R00734, EC 2.6.1.57, 2.6.1.9). Catalysed by histidinol-phosphate aminotransferase: hisC; aromatic-amino-acid transaminase: MTZ49_04210, MTZ49_10195.
* Dimethylallyl diphosphate <=> tRNA containing 6-isopentenyladenosine. Dimethylallyl diphosphate + tRNA adenine <=> Diphosphate + tRNA containing 6-isopentenyladenosine (R01122, EC 2.5.1.75). Catalysed by tRNA dimethylallyltransferase: miaA (MTZ49_05265).
* Dimethylallyl diphosphate <=> 1-Hydroxy-2-methyl-2-butenyl 4-diphosphate. Dimethylallyl diphosphate + 2 Oxidized ferredoxin + H2O <=> 1-Hydroxy-2-methyl-2-butenyl 4-diphosphate + 2 Reduced ferredoxin + 2 H+ (R08210, EC 1.17.7.4). Catalysed by 4-hydroxy-3-methylbut-2-en-1-yl diphosphate reductase: ispH.
* 2-Oxoglutarate <=> Succinyl-CoA. 2-Oxoglutarate + CoA + NAD+ <=> Succinyl-CoA + CO2 + NADH + H+ (R08549, EC 1.2.1.105). Catalysed by dihydrolipoyl dehydrogenase: lpdA; 2-oxoglutarate dehydrogenase E2 component (dihydrolipoamide succinyltransferase): odhB (MTZ49_12575).
* L-Glutamate <=> 2-Oxoglutarate. 2 L-Glutamate + NADP+ <=> L-Glutamine + 2-Oxoglutarate + NADPH + H+ (R00114, EC 1.4.1.13). Catalysed by glutamate synthase (NADPH) large chain: gltB (MTZ49_02600); glutamate synthase (NADPH) small chain: MTZ49_02605.
* L-Glutamate <=> L-Glutamyl 5-phosphate. ATP + L-Glutamate <=> ADP + L-Glutamyl 5-phosphate (R00239, EC 2.7.2.11). Catalysed by glutamate 5-kinase: proB (MTZ49_02615).
* L-Glutamate <=> N-Acetyl-L-glutamate. Acetyl-CoA + L-Glutamate <=> CoA + N-Acetyl-L-glutamate (R00259, EC 2.3.1.1). Catalysed by glutamate N-acetyltransferase / amino-acid N-acetyltransferase: argJ (MTZ49_08995); amino-acid N-acetyltransferase: argA (MTZ49_04010).
* N-Acetyl-L-glutamate <=> N-Acetyl-L-glutamate 5-phosphate. ATP + N-Acetyl-L-glutamate <=> ADP + N-Acetyl-L-glutamate 5-phosphate (R02649, EC 2.7.2.8). Catalysed by acetylglutamate kinase: argB (MTZ49_05400).
* Uroporphyrinogen I <=> Coproporphyrinogen I. Uroporphyrinogen I <=> Coproporphyrinogen I + 4 CO2 (R04972, EC 4.1.1.37). Catalysed by uroporphyrinogen decarboxylase: hemE.
* Heme <=> Heme O. Heme + H2O + trans,trans-Farnesyl diphosphate <=> Heme O + Diphosphate (R07411, EC 2.5.1.141). Catalysed by heme o synthase: cyoE (MTZ49_03075).
* 3-Phospho-D-glycerate <=> 3-Phosphonooxypyruvate. 3-Phospho-D-glycerate + NAD+ <=> 3-Phosphonooxypyruvate + NADH + H+ (R01513, EC 1.1.1.95). Catalysed by D-3-phosphoglycerate dehydrogenase / 2-oxoglutarate reductase: serA (MTZ49_04800).
* L-Serine <=> Pyruvate. L-Serine <=> Pyruvate + Ammonia (R00220, EC 4.3.1.19). Catalysed by threonine dehydratase: ilvA (MTZ49_01340).
* L-Serine <=> O-Phospho-L-serine. O-Phospho-L-serine + H2O <=> L-Serine + Orthophosphate (R00582, EC 3.1.3.3). Catalysed by phosphoserine phosphatase: serB (MTZ49_02645); phosphoserine / homoserine phosphotransferase: thrH.
* O-Phospho-L-serine <=> 3-Phosphonooxypyruvate. O-Phospho-L-serine + 2-Oxoglutarate <=> 3-Phosphonooxypyruvate + L-Glutamate (R04173, EC 2.6.1.52). Catalysed by phosphoserine aminotransferase: serC (MTZ49_02470).
* L-Cystathionine <=> L-Homocysteine. L-Cystathionine + H2O <=> L-Homocysteine + Ammonia + Pyruvate (R01286, EC 4.4.1.13). Catalysed by cysteine-S-conjugate beta-lyase: MTZ49_02165.
* L-Homocysteine <=> L-Methionine. 5-Methyltetrahydrofolate + L-Homocysteine <=> Tetrahydrofolate + L-Methionine (R00946, EC 2.1.1.13). Catalysed by 5-methyltetrahydrofolate--homocysteine methyltransferase: metH (MTZ49_11150).
* 2-(2'-Methylthio)ethylmalic acid <=> 3-(2'-Methylthio)ethylmalic acid (R08620, EC 4.2.1.170). Catalysed by 3-isopropylmalate/(R)-2-methylmalate dehydratase large subunit: leuC.
* L-Homocysteine <=> L-Methionine. 5-Methyltetrahydropteroyltri-L-glutamate + L-Homocysteine <=> Tetrahydropteroyltri-L-glutamate + L-Methionine (R04405, EC 2.1.1.14). Catalysed by 5-methyltetrahydropteroyltriglutamate--homocysteine methyltransferase: metE (MTZ49_12880).
* D-Glycerate <=> 2-Phospho-D-glycerate. D-Glycerate + ATP <=> 2-Phospho-D-glycerate + ADP (R08572, EC 2.7.1.165). Catalysed by glycerate 2-kinase: MTZ49_05505.
* 2-Phospho-D-glycerate <=> Phosphoenolpyruvate. 2-Phospho-D-glycerate <=> Phosphoenolpyruvate + H2O (R00658, EC 4.2.1.11). Catalysed by enolase 1/2/3: eno (MTZ49_04510).
* 2-Phospho-D-glycerate <=> 3-Phospho-D-glycerate (R01518, EC 5.4.2.12). Catalysed by 2,3-bisphosphoglycerate-independent phosphoglycerate mutase: gpmI (MTZ49_04225).
* Ammonia <=> L-Glutamine. L-Glutamine + H2O <=> L-Glutamate + Ammonia (R00256, EC 3.5.1.2, 6.3.5.5). Catalysed by glutaminase: glsA (MTZ49_01720); carbamoyl-phosphate synthase large subunit: carB; carbamoyl-phosphate synthase small subunit: carA.
* L-Proline <=> (S)-1-Pyrroline-5-carboxylate. L-Proline + NAD+ <=> (S)-1-Pyrroline-5-carboxylate + NADH + H+ (R01248, EC 1.5.1.2). Catalysed by pyrroline-5-carboxylate reductase: proC (MTZ49_14855).
* L-Proline <=> (S)-1-Pyrroline-5-carboxylate. L-Proline + NADP+ <=> (S)-1-Pyrroline-5-carboxylate + NADPH + H+ (R01251, EC 1.5.1.2). Catalysed by pyrroline-5-carboxylate reductase: proC.
* L-Proline <=> (S)-1-Pyrroline-5-carboxylate. L-Proline + Quinone <=> (S)-1-Pyrroline-5-carboxylate + Hydroquinone (R01253, EC 1.5.5.2). Catalysed by RHH-type transcriptional regulator, proline utilization regulon repressor / proline dehydrogenase / delta 1-pyrroline-5-carboxylate dehydrogenase: putA (MTZ49_12370).
* ATP + Glycerol <=> ADP + sn-Glycerol 3-phosphate (R00847, EC 2.7.1.30). Catalysed by glycerol kinase: glpK (MTZ49_14190).
* Links Triacylglycerol and 1,2-Diacyl-sn-glycerol. Triacylglycerol + H2O <=> 1,2-Diacyl-sn-glycerol + Fatty acid (R02250, EC 3.1.1.3). Catalysed by triacylglycerol lipase: MTZ49_00015.
* CDP-diacylglycerol <=> Phosphatidylserine. CDP-diacylglycerol + L-Serine <=> CMP + Phosphatidylserine (R01800, EC 2.7.8.8). Catalysed by CDP-diacylglycerol---serine O-phosphatidyltransferase: pssA (MTZ49_02710).
* Phosphatidylserine <=> Phosphatidylethanolamine. Phosphatidylserine <=> Phosphatidylethanolamine + CO2 (R02055, EC 4.1.1.65). Catalysed by phosphatidylserine decarboxylase: asd (MTZ49_10015).
* CDP-diacylglycerol <=> Phosphatidylcholine. CDP-diacylglycerol + Choline <=> CMP + Phosphatidylcholine (R05794, EC 2.7.8.24). Catalysed by phosphatidylcholine synthase: MTZ49_00890.
* ADP <=> ATP. ATP + NDP <=> ADP + Nucleoside triphosphate (R00331, EC 2.7.4.6). Catalysed by nucleoside-diphosphate kinase: ndk (MTZ49_09805).
* N-Acetyl-L-glutamate 5-semialdehyde <=> N-Acetyl-L-glutamate 5-phosphate. N-Acetyl-L-glutamate 5-semialdehyde + Orthophosphate + NADP+ <=> N-Acetyl-L-glutamate 5-phosphate + NADPH + H+ (R03443, EC 1.2.1.38). Catalysed by N-acetyl-gamma-glutamyl-phosphate reductase: argC (MTZ49_00905).
* S-Adenosylmethioninamine + Putrescine <=> Spermidine. S-Adenosylmethioninamine + Putrescine <=> 5'-Methylthioadenosine + Spermidine (R01920, EC 2.5.1.16). Catalysed by spermidine synthase: speE (MTZ49_12765).
* sn-Glycerol 3-phosphate <=> 1-Acyl-sn-glycerol 3-phosphate. Acyl phosphate + sn-Glycerol 3-phosphate <=> 1-Acyl-sn-glycerol 3-phosphate + Orthophosphate (R12241, EC 2.3.1.275). Catalysed by acyl phosphate:glycerol-3-phosphate acyltransferase: plsY (MTZ49_15150).
* D-Ribulose 5-phosphate <=> D-Xylulose 5-phosphate (R01529, EC 5.1.3.1). Catalysed by ribulose-phosphate 3-epimerase: rpe (MTZ49_03050).
* 2-Polyprenyl-6-methoxyphenol <=> 2-Polyprenyl-6-methoxy-1,4-benzoquinone. 2-Polyprenyl-6-methoxyphenol + Oxygen <=> 2-Polyprenyl-6-methoxy-1,4-benzoquinone + H2O (R08773, EC 1.14.13.-). Catalysed by 2-octaprenyl-6-methoxyphenol hydroxylase: ubiH.
* 2-Polyprenyl-6-methoxy-1,4-benzoquinone <=> 2-Polyprenyl-3-methyl-6-methoxy-1,4-benzoquinone. 2-Polyprenyl-6-methoxy-1,4-benzoquinone + S-Adenosyl-L-methionine <=> 2-Polyprenyl-3-methyl-6-methoxy-1,4-benzoquinone + S-Adenosyl-L-homocysteine (R08774). Catalysed by demethylmenaquinone methyltransferase / 2-methoxy-6-polyprenyl-1,4-benzoquinol methylase: ubiE.
* 2-Polyprenyl-3-methyl-6-methoxy-1,4-benzoquinone <=> 2-Polyprenyl-3-methyl-5-hydroxy-6-methoxy-1,4-benzoquinone. 2-Polyprenyl-3-methyl-6-methoxy-1,4-benzoquinone + Reduced acceptor + Oxygen <=> 2-Polyprenyl-3-methyl-5-hydroxy-6-methoxy-1,4-benzoquinone + Acceptor + H2O (R08775, EC 1.14.13.-). Catalysed by 3-demethoxyubiquinol 3-hydroxylase: coq7.
* D-Fructose 1,6-bisphosphate <=> Glycerone phosphate + D-Glyceraldehyde 3-phosphate (R01068, EC 4.1.2.13). Catalysed by fructose-bisphosphate aldolase, class II: fba (MTZ49_02405).
* D-Glyceraldehyde 3-phosphate <=> Glycerone phosphate (R01015, EC 5.3.1.1). Catalysed by triosephosphate isomerase (TIM): tpiA (MTZ49_14320).
* D-Glyceraldehyde 3-phosphate <=> 3-Phospho-D-glyceroyl phosphate. D-Glyceraldehyde 3-phosphate + Orthophosphate + NAD+ <=> 3-Phospho-D-glyceroyl phosphate + NADH + H+ (R01061, EC 1.2.1.12). Catalysed by glyceraldehyde 3-phosphate dehydrogenase (phosphorylating): MTZ49_04155.
* D-Glyceraldehyde 3-phosphate + D-Fructose 6-phosphate <=> D-Erythrose 4-phosphate + D-Xylulose 5-phosphate. D-Fructose 6-phosphate + D-Glyceraldehyde 3-phosphate <=> D-Erythrose 4-phosphate + D-Xylulose 5-phosphate (R01067, EC 2.2.1.1). Catalysed by transketolase: tkt (MTZ49_02390).
* D-Glyceraldehyde 3-phosphate + Sedoheptulose 7-phosphate <=> D-Xylulose 5-phosphate + D-Ribose 5-phosphate. Sedoheptulose 7-phosphate + D-Glyceraldehyde 3-phosphate <=> D-Ribose 5-phosphate + D-Xylulose 5-phosphate (R01641, EC 2.2.1.1). Catalysed by transketolase: tkt.
* D-Ribose 5-phosphate <=> D-Ribulose 5-phosphate (R01056, EC 5.3.1.6). Catalysed by ribose 5-phosphate isomerase A: rpiA (MTZ49_07900).
* D-Glyceraldehyde 3-phosphate + Sedoheptulose 7-phosphate <=> D-Erythrose 4-phosphate + D-Fructose 6-phosphate. Sedoheptulose 7-phosphate + D-Glyceraldehyde 3-phosphate <=> D-Erythrose 4-phosphate + D-Fructose 6-phosphate (R08575, EC 2.2.1.2). Catalysed by transaldolase: tal (MTZ49_07765).
* 2-Oxoadipate <=> Glutaryl-CoA. 2-Oxoadipate + CoA + NAD+ <=> Glutaryl-CoA + CO2 + NADH + H+ (R01933, EC 1.2.1.-). Catalysed by dihydrolipoyl dehydrogenase: lpdA; 2-oxoglutarate dehydrogenase E2 component (dihydrolipoamide succinyltransferase): odhB.
* Glutaryl-CoA <=> Crotonoyl-CoA. Glutaryl-CoA + Electron-transferring flavoprotein <=> Crotonoyl-CoA + Reduced electron-transferring flavoprotein + CO2 (R02488, EC 1.3.8.6). Catalysed by glutaryl-CoA dehydrogenase: MTZ49_05715.
* Indole <=> L-Tryptophan. L-Serine + Indole <=> L-Tryptophan + H2O (R00674, EC 4.2.1.20). Catalysed by tryptophan synthase alpha chain: trpA.
* S-Adenosyl-L-methionine <=> S-Adenosylmethioninamine. S-Adenosyl-L-methionine + H+ <=> S-Adenosylmethioninamine + CO2 (R00178, EC 4.1.1.50). Catalysed by S-adenosylmethionine decarboxylase: speD (MTZ49_05750).
* L-Arginine <=> Agmatine. L-Arginine <=> Agmatine + CO2 (R00566, EC 4.1.1.19). Catalysed by arginine decarboxylase: speA (MTZ49_12245).
* Agmatine <=> N-Carbamoylputrescine. Agmatine + H2O <=> N-Carbamoylputrescine + Ammonia (R01416, EC 3.5.3.12). Catalysed by agmatine deiminase: aguA (MTZ49_02855).
* Isocitrate <=> Oxalosuccinate. Isocitrate + NADP+ <=> Oxalosuccinate + NADPH + H+ (R01899, EC 1.1.1.42). Catalysed by isocitrate dehydrogenase: icd (MTZ49_00470).
* Oxalosuccinate <=> 2-Oxoglutarate. Oxalosuccinate <=> 2-Oxoglutarate + CO2 (R00268, EC 1.1.1.42). Catalysed by isocitrate dehydrogenase: icd.
* (S)-Malate <=> Fumarate. (S)-Malate <=> Fumarate + H2O (R01082, EC 4.2.1.2). Catalysed by fumarate hydratase, class II: fumC (MTZ49_03205).
* alpha-D-Glucose 6-phosphate <=> beta-D-Glucose 6-phosphate (R02739, EC 5.3.1.9). Catalysed by glucose-6-phosphate isomerase: pgi (MTZ49_00685).
* alpha-D-Glucose 6-phosphate <=> beta-D-Fructose 6-phosphate (R02740, EC 5.3.1.9). Catalysed by glucose-6-phosphate isomerase: pgi.
* alpha-D-Glucose 6-phosphate <=> D-Fructose 6-phosphate (R13199, EC 5.3.1.9). Catalysed by glucose-6-phosphate isomerase: pgi.
* D-Glucose 6-phosphate <=> D-Fructose 6-phosphate (R00771, EC 5.3.1.9). Catalysed by glucose-6-phosphate isomerase: pgi.
* Succinate <=> Succinyl-CoA. ATP + Succinate + CoA <=> ADP + Orthophosphate + Succinyl-CoA (R00405, EC 6.2.1.5). Catalysed by succinyl-CoA synthetase alpha subunit: sucD (MTZ49_12560); succinyl-CoA synthetase beta subunit: sucC (MTZ49_12565).
* Succinate <=> Fumarate. Quinone + Succinate <=> Hydroquinone + Fumarate (R02164, EC 1.3.5.1). Catalysed by succinate dehydrogenase flavoprotein subunit: sdhA (MTZ49_12590); succinate dehydrogenase iron-sulfur subunit: MTZ49_12585; succinate dehydrogenase cytochrome b subunit: sdhC (MTZ49_12600); succinate dehydrogenase membrane anchor subunit: sdhD (MTZ49_12595).
* L-Threonine <=> 2-Oxobutanoate. L-Threonine <=> 2-Oxobutanoate + Ammonia (R00996, EC 4.3.1.19). Catalysed by threonine dehydratase: ilvA.
* Fe-coproporphyrin III <=> Coproporphyrin III. Fe-coproporphyrin III + 2 H+ <=> Coproporphyrin III + Fe2+ (R11329, EC 4.99.1.9). Catalysed by protoporphyrin/coproporphyrin ferrochelatase: hemH.
* Aminofructose 6-phosphate <=> Iminoerythrose 4-phosphate. Aminofructose 6-phosphate + D-Ribose 5-phosphate <=> Iminoerythrose 4-phosphate + Sedoheptulose 7-phosphate (R06590, EC 2.2.1.1). Catalysed by transketolase: tkt.
* AMP <=> ADP. ATP + AMP <=> 2 ADP (R00127, EC 2.7.4.3). Catalysed by adenylate kinase: adk (MTZ49_05330).
* IMP <=> 1-(5'-Phosphoribosyl)-5-formamido-4-imidazolecarboxamide. IMP + H2O <=> 1-(5'-Phosphoribosyl)-5-formamido-4-imidazolecarboxamide (R01127, EC 3.5.4.10). Catalysed by phosphoribosylaminoimidazolecarboxamide formyltransferase / IMP cyclohydrolase: purH (MTZ49_12390).
* IMP <=> Xanthosine 5'-phosphate. IMP + NAD+ + H2O <=> Xanthosine 5'-phosphate + NADH + H+ (R01130, EC 1.1.1.205). Catalysed by IMP dehydrogenase: guaB (MTZ49_12355).
* Xanthosine 5'-phosphate <=> Xanthosine. Xanthosine 5'-phosphate + H2O <=> Xanthosine + Orthophosphate (R02719, EC 3.1.3.5). Catalysed by 5'/3'-nucleotidase: surE (MTZ49_06085).
* Sulfate <=> Adenylyl sulfate. ATP + Sulfate <=> Diphosphate + Adenylyl sulfate (R00529, EC 2.7.7.4). Catalysed by bifunctional enzyme CysN/CysC: cysN (MTZ49_02445); sulfate adenylyltransferase subunit 2: cysD (MTZ49_02450).
* L-Asparagine <=> L-Aspartate. ATP + L-Aspartate + L-Glutamine + H2O <=> AMP + Diphosphate + L-Asparagine + L-Glutamate (R00578, EC 6.3.5.4). Catalysed by asparagine synthase (glutamine-hydrolysing): asnB (MTZ49_09455).
* N-Acetylornithine <=> L-Ornithine. N-Acetylornithine + H2O <=> Acetate + L-Ornithine (R00669, EC 3.5.1.16). Catalysed by acetylornithine deacetylase: argE (MTZ49_04015).
* Ethanol <=> Acetaldehyde. Ethanol + NADP+ <=> Acetaldehyde + NADPH + H+ (R00746, EC 1.1.1.2). Catalysed by alcohol dehydrogenase (NADP+): MTZ49_14280.
* 5-Phosphoribosylamine <=> 5-Phospho-alpha-D-ribose 1-diphosphate. 5-Phosphoribosylamine + Diphosphate + L-Glutamate <=> L-Glutamine + 5-Phospho-alpha-D-ribose 1-diphosphate + H2O (R01072, EC 2.4.2.14). Catalysed by amidophosphoribosyltransferase: purF (MTZ49_14540).
* (S)-3-Hydroxybutanoyl-CoA <=> Acetoacetyl-CoA. (S)-3-Hydroxybutanoyl-CoA + NAD+ <=> Acetoacetyl-CoA + NADH + H+ (R01975, EC 1.1.1.35). Catalysed by 3-hydroxyacyl-CoA dehydrogenase / enoyl-CoA hydratase / 3-hydroxybutyryl-CoA epimerase / enoyl-CoA isomerase: fadB (MTZ49_14590).
* (S)-3-Hydroxybutanoyl-CoA <=> Crotonoyl-CoA. (S)-3-Hydroxybutanoyl-CoA <=> Crotonoyl-CoA + H2O (R03026, EC 4.2.1.17). Catalysed by 3-hydroxyacyl-CoA dehydrogenase / enoyl-CoA hydratase / 3-hydroxybutyryl-CoA epimerase / enoyl-CoA isomerase: fadB.
* 5-Phosphoribosylamine <=> 5'-Phosphoribosylglycinamide. ATP + 5-Phosphoribosylamine + Glycine <=> ADP + Orthophosphate + 5'-Phosphoribosylglycinamide (R04144, EC 6.3.4.13). Catalysed by phosphoribosylamine---glycine ligase: purD (MTZ49_12395).
* 5'-Phosphoribosylglycinamide <=> 5'-Phosphoribosyl-N-formylglycinamide. 10-Formyltetrahydrofolate + 5'-Phosphoribosylglycinamide <=> Tetrahydrofolate + 5'-Phosphoribosyl-N-formylglycinamide (R04325, EC 2.1.2.2). Catalysed by phosphoribosylglycinamide formyltransferase 1: purN (MTZ49_03290).
* 5'-Phosphoribosyl-N-formylglycinamide <=> 2-(Formamido)-N1-(5'-phosphoribosyl)acetamidine. ATP + 5'-Phosphoribosyl-N-formylglycinamide + L-Glutamine + H2O <=> ADP + Orthophosphate + 2-(Formamido)-N1-(5'-phosphoribosyl)acetamidine + L-Glutamate (R04463, EC 6.3.5.3). Catalysed by phosphoribosylformylglycinamidine synthase: purL (MTZ49_08215).
* 2-(Formamido)-N1-(5'-phosphoribosyl)acetamidine <=> Aminoimidazole ribotide. ATP + 2-(Formamido)-N1-(5'-phosphoribosyl)acetamidine <=> ADP + Orthophosphate + Aminoimidazole ribotide (R04208, EC 6.3.3.1). Catalysed by phosphoribosylformylglycinamidine cyclo-ligase: purM (MTZ49_03295).
* 5-Carboxyamino-1-(5-phospho-D-ribosyl)imidazole <=> 1-(5-Phospho-D-ribosyl)-5-amino-4-imidazolecarboxylate (R07405, EC 5.4.99.18). Catalysed by 5-(carboxyamino)imidazole ribonucleotide mutase: purE (MTZ49_05420).
* 1-(5-Phospho-D-ribosyl)-5-amino-4-imidazolecarboxylate <=> 1-(5'-Phosphoribosyl)-5-amino-4-(N-succinocarboxamide)-imidazole. ATP + 1-(5-Phospho-D-ribosyl)-5-amino-4-imidazolecarboxylate + L-Aspartate <=> ADP + Orthophosphate + 1-(5'-Phosphoribosyl)-5-amino-4-(N-succinocarboxamide)-imidazole (R04591, EC 6.3.2.6). Catalysed by phosphoribosylaminoimidazole-succinocarboxamide synthase: MTZ49_14860.
* 1-(5'-Phosphoribosyl)-5-amino-4-(N-succinocarboxamide)-imidazole <=> 1-(5'-Phosphoribosyl)-5-amino-4-imidazolecarboxamide. 1-(5'-Phosphoribosyl)-5-amino-4-(N-succinocarboxamide)-imidazole <=> Fumarate + 1-(5'-Phosphoribosyl)-5-amino-4-imidazolecarboxamide (R04559, EC 4.3.2.2). Catalysed by adenylosuccinate lyase: purB (MTZ49_10175).
* 1-(5'-Phosphoribosyl)-5-amino-4-imidazolecarboxamide <=> 1-(5'-Phosphoribosyl)-5-formamido-4-imidazolecarboxamide. 10-Formyltetrahydrofolate + 1-(5'-Phosphoribosyl)-5-amino-4-imidazolecarboxamide <=> Tetrahydrofolate + 1-(5'-Phosphoribosyl)-5-formamido-4-imidazolecarboxamide (R04560, EC 2.1.2.3). Catalysed by phosphoribosylaminoimidazolecarboxamide formyltransferase / IMP cyclohydrolase: purH.
* 5'-Phosphoribosylglycinamide <=> 5'-Phosphoribosyl-N-formylglycinamide. Formate + ATP + 5'-Phosphoribosylglycinamide <=> ADP + Orthophosphate + 5'-Phosphoribosyl-N-formylglycinamide (R06974, EC 6.3.1.21). Catalysed by phosphoribosylglycinamide formyltransferase 2: purT (MTZ49_02160).
* (2S,3S)-3-Hydroxy-2-methylbutanoyl-CoA <=> 2-Methylacetoacetyl-CoA. (2S,3S)-3-Hydroxy-2-methylbutanoyl-CoA + NAD+ <=> 2-Methylacetoacetyl-CoA + NADH + H+ (R04203, EC 1.1.1.35). Catalysed by 3-hydroxyacyl-CoA dehydrogenase / enoyl-CoA hydratase / 3-hydroxybutyryl-CoA epimerase / enoyl-CoA isomerase: fadB.
* (2S,3S)-3-Hydroxy-2-methylbutanoyl-CoA <=> 2-Methylbut-2-enoyl-CoA. (2S,3S)-3-Hydroxy-2-methylbutanoyl-CoA <=> 2-Methylbut-2-enoyl-CoA + H2O (R04204, EC 4.2.1.17). Catalysed by 3-hydroxyacyl-CoA dehydrogenase / enoyl-CoA hydratase / 3-hydroxybutyryl-CoA epimerase / enoyl-CoA isomerase: fadB.
* 2-Octaprenyl-6-methoxy-1,4-benzoquinone <=> 2-Octaprenyl-3-methyl-6-methoxy-1,4-benzoquinone. 2-Octaprenyl-6-methoxy-1,4-benzoquinone + S-Adenosyl-L-methionine <=> 2-Octaprenyl-3-methyl-6-methoxy-1,4-benzoquinone + S-Adenosyl-L-homocysteine (R04990). Catalysed by demethylmenaquinone methyltransferase / 2-methoxy-6-polyprenyl-1,4-benzoquinol methylase: ubiE.
* 2-Octaprenyl-3-methyl-5-hydroxy-6-methoxy-1,4-benzoquinone <=> Ubiquinone-8. 2-Octaprenyl-3-methyl-5-hydroxy-6-methoxy-1,4-benzoquinone + S-Adenosyl-L-methionine <=> Ubiquinone-8 + S-Adenosyl-L-homocysteine (R05614, EC 2.1.1.64). Catalysed by 2-polyprenyl-6-hydroxyphenyl methylase / 3-demethylubiquinone-9 3-methyltransferase: ubiG.
* UDP-glucose <=> D-Glucose 1-phosphate. UTP + D-Glucose 1-phosphate <=> Diphosphate + UDP-glucose (R00289, EC 2.7.7.9). Catalysed by UTP--glucose-1-phosphate uridylyltransferase: galU (MTZ49_07010).
* Enzyme N6-(dihydrolipoyl)lysine + NAD+ <=> Enzyme N6-(lipoyl)lysine + NADH + H+ (R07618, EC 1.8.1.4). Catalysed by dihydrolipoyl dehydrogenase: lpdA.

Other genes on the map
* plsX (MTZ49_10340): phosphate acyltransferase [K03621; EC 2.3.1.274]
* aguB (MTZ49_02860): N-carbamoylputrescine amidase [K12251; EC 3.5.1.53]

The pathway described above: Biosynthesis of secondary metabolites - Entomomonas sp. E2T0
KEGG pathway ento01110

Modules complete in this genome
* Valine/isoleucine biosynthesis, pyruvate => valine / 2-oxobutanoate => isoleucine (M00019)
* Cysteine biosynthesis, serine => cysteine (M00021)
* Shikimate pathway, phosphoenolpyruvate + erythrose-4P => chorismate (M00022)
* Tryptophan biosynthesis, chorismate => tryptophan (M00023)
* Phenylalanine biosynthesis, chorismate => phenylpyruvate => phenylalanine (M00024)
* Histidine biosynthesis, PRPP => histidine (M00026)
* Ubiquinone biosynthesis, prokaryotes, chorismate (+ polyprenyl-PP) => ubiquinol (M00117)
* Leucine biosynthesis, 2-oxoisovalerate => 2-oxoisocaproate (M00432)
* dTDP-L-Rha biosynthesis, Glc-1P => dTDP-L-Rha (M00793)
